Cardiolipin Biosynthesis CL(18:4(6Z,9Z,12Z,15Z)/16:0/18:2(9Z,12Z)/18:2(9Z,12Z)) (SMP0219121)

Organism: Homo sapiens
Category: Metabolic

Description
Cardiolipin (CL) is an important component of the inner mitochondrial membrane where it constitutes about 20% of the total lipid composition. It is essential for the optimal function of numerous enzymes that are involved in mitochondrial energy metabolism (Wikipedia). Cardiolipin biosynthesis occurs mainly in the mitochondria, but there also exists an alternative synthesis route for CDP-diacylglycerol that takes place in the endoplasmic reticulum. This second route may supplement this pathway. All membrane-localized enzymes are coloured dark green in the image. First, dihydroxyacetone phosphate (or glycerone phosphate) from glycolysis is used by the cytosolic enzyme glycerol-3-phosphate dehydrogenase [NAD(+)] to synthesize sn-glycerol 3-phosphate. Second, the mitochondrial outer membrane enzyme glycerol-3-phosphate acyltransferase esterifies an acyl-group to the sn-1 position of sn-glycerol 3-phosphate to form 1-acyl-sn-glycerol 3-phosphate (lysophosphatidic acid or LPA). Third, the enzyme 1-acyl-sn-glycerol-3-phosphate acyltransferase converts LPA into phosphatidic acid (PA or 1,2-diacyl-sn-glycerol 3-phosphate) by esterifying an acyl-group to the sn-2 position of the glycerol backbone. PA is then transferred to the inner mitochondrial membrane to continue cardiolipin synthesis. Fourth, magnesium-dependent phosphatidate cytidylyltransferase catalyzes the conversion of PA into CDP-diacylglycerol. Fifth, CDP-diacylglycerol--glycerol-3-phosphate 3-phosphatidyltransferase synthesizes phosphatidylglycerophosphate (PGP). Sixth, phosphatidylglycerophosphatase and protein-tyrosine phosphatase dephosphorylates PGP to form phosphatidylglycerol (PG). Last, cardiolipin synthase catalyzes the synthesis of cardiolipin by transferring a phosphatidyl group from a second CDP-diacylglycerol to PG. It requires a divalent metal cation cofactor.

Reactions among these elements
1. Dihydroxyacetone phosphate + NADH => Glycerol 3-phosphate + NAD; catalyst: Glycerol-3-phosphate dehydrogenase [NAD(+)], cytoplasmic (GPD1)
2. Stearidonoyl-CoA + Glycerol 3-phosphate => Coenzyme A + LysoPA(18:4(6Z,9Z,12Z,15Z)/0:0); catalyst: Glycerol-3-phosphate acyltransferase (GPAM)

Proteins
Glycerol-3-phosphate dehydrogenase [NAD(+)], cytoplasmic (GPD1, P21695); 1-Acyl-sn-glycerol-3-phosphate acyltransferase epsilon (AGPAT5, Q9NUQ2); Phosphatidate cytidylyltransferase 2 (CDS2, O95674); CDP-diacylglycerol--glycerol-3-phosphate 3-phosphatidyltransferase, mitochondrial (PGS1, Q32NB8); Phosphatidylglycerophosphatase and protein-tyrosine phosphatase 1 (PTPMT1, Q8WUK0); Cardiolipin synthase (CRLS1, Q9UJA2); Glycerol-3-phosphate acyltransferase

Genes in the diagram
GPAM

Metabolites
CDP-DG(18:2(9Z,12Z)/18:2(9Z,12Z)); Coenzyme A; Cytidine monophosphate; Cytidine triphosphate; Dihydroxyacetone phosphate; Glycerol 3-phosphate; Hydrogen Ion; LysoPA(18:4(6Z,9Z,12Z,15Z)/0:0); NAD; NADH; PA(18:4(6Z,9Z,12Z,15Z)/16:0); PG(16:0/16:0); Phosphate; Pyrophosphate; Stearidonoyl-CoA; Water

References
PMID 16678169, PMID 21173190, PMID 22409430, PMID 18238778, PMID 16460752, PMID 24549054, PMID 7772607, PMID 14702039, PMID 17974005